A KEGG organism pathway
Organism: Sinorhizobium meliloti RMO17 (Prokaryotes > Bacteria > Alphaproteobacteria > Sinorhizobium)
The steps and any description are KEGG's general ones. This genome's genes are matched to them by orthology.

Reaction sequence 1 (genes listed for only part of it)
Step 1: CO2 + D-Ribulose 1,5-bisphosphate => 3-Phospho-D-glycerate. D-Ribulose 1,5-bisphosphate + CO2 + H2O <=> 2 3-Phospho-D-glycerate (R00024, EC 4.1.1.39). Catalysed by ribulose-bisphosphate carboxylase large chain: rbcL (DU99_32375); ribulose-bisphosphate carboxylase small chain: DU99_32380.
Step 2: 3-Phospho-D-glycerate <=> 3-Phospho-D-glyceroyl phosphate. ATP + 3-Phospho-D-glycerate <=> ADP + 3-Phospho-D-glyceroyl phosphate (R01512, EC 2.7.2.3). Catalysed by phosphoglycerate kinase: pgk (DU99_15310).
Step 3: 3-Phospho-D-glyceroyl phosphate <=> D-Glyceraldehyde 3-phosphate. D-Glyceraldehyde 3-phosphate + Orthophosphate + NAD+ <=> 3-Phospho-D-glyceroyl phosphate + NADH + H+ (R01061, EC 1.2.1.12). Catalysed by glyceraldehyde 3-phosphate dehydrogenase (phosphorylating): gapA (DU99_15300).
Step 4: D-Glyceraldehyde 3-phosphate <=> Glycerone phosphate (R01015, EC 5.3.1.1). Catalysed by triosephosphate isomerase (TIM): DU99_07535.
Step 5: D-Glyceraldehyde 3-phosphate + Glycerone phosphate <=> D-Fructose 1,6-bisphosphate. D-Fructose 1,6-bisphosphate <=> Glycerone phosphate + D-Glyceraldehyde 3-phosphate (R01068, EC 4.1.2.13). Catalysed by fructose-bisphosphate aldolase, class I: DU99_15315; fructose-bisphosphate aldolase, class II: DU99_29110, DU99_32370.
Step 6: D-Fructose 1,6-bisphosphate => D-Fructose 6-phosphate. D-Fructose 1,6-bisphosphate + H2O <=> D-Fructose 6-phosphate + Orthophosphate (R00762, EC 3.1.3.11). Catalysed by fructose-1,6-bisphosphatase I: DU99_32355.
Step 7: D-Fructose 6-phosphate + D-Glyceraldehyde 3-phosphate <=> D-Erythrose 4-phosphate + D-Xylulose 5-phosphate (R01067, EC 2.2.1.1). Catalysed by transketolase: DU99_09270, DU99_09275, DU99_14255, DU99_15295, DU99_32365.
Step 8: D-Erythrose 4-phosphate + Glycerone phosphate => Sedoheptulose 1,7-bisphosphate. Sedoheptulose 1,7-bisphosphate <=> Glycerone phosphate + D-Erythrose 4-phosphate (R01829, EC 4.1.2.13). Catalysed by fructose-bisphosphate aldolase, class I: DU99_15315; fructose-bisphosphate aldolase, class II: DU99_29110, DU99_32370.
Step 9: From the product of step 7: D-Erythrose 4-phosphate + D-Fructose 6-phosphate <=> Sedoheptulose 7-phosphate + D-Glyceraldehyde 3-phosphate. Sedoheptulose 7-phosphate + D-Glyceraldehyde 3-phosphate <=> D-Erythrose 4-phosphate + D-Fructose 6-phosphate (R08575, EC 2.2.1.2). Catalysed by transaldolase: DU99_16750.
Step 10: From the product of step 8: Sedoheptulose 1,7-bisphosphate => Sedoheptulose 7-phosphate. Reaction R01845. No gene is listed for this step.
Step 11: Sedoheptulose 7-phosphate + D-Glyceraldehyde 3-phosphate <=> D-Ribose 5-phosphate + D-Xylulose 5-phosphate (R01641, EC 2.2.1.1). Catalysed by transketolase: DU99_09270, DU99_09275, DU99_14255, DU99_15295, DU99_32365.
Step 12: D-Ribose 5-phosphate <=> D-Ribulose 5-phosphate (R01056, EC 5.3.1.6). Catalysed by ribose 5-phosphate isomerase A: DU99_10115; ribose 5-phosphate isomerase B: DU99_31445.
Step 13: From the product of step 11: D-Xylulose 5-phosphate <=> D-Ribulose 5-phosphate. D-Ribulose 5-phosphate <=> D-Xylulose 5-phosphate (R01529, EC 5.1.3.1). Catalysed by ribulose-phosphate 3-epimerase: DU99_09610, DU99_32390.
Step 14: D-Ribulose 5-phosphate => D-Ribulose 1,5-bisphosphate. ATP + D-Ribulose 5-phosphate <=> ADP + D-Ribulose 1,5-bisphosphate (R01523, EC 2.7.1.19). Catalysed by phosphoribulokinase: DU99_32360.

Reaction sequence 2
Step 1: beta-D-Glucose 6-phosphate => D-Glucono-1,5-lactone 6-phosphate. beta-D-Glucose 6-phosphate + NADP+ <=> D-Glucono-1,5-lactone 6-phosphate + NADPH + H+ (R02736, EC 1.1.1.363, 1.1.1.49). Catalysed by glucose-6-phosphate 1-dehydrogenase: DU99_03600. Alternatively: beta-D-Glucose 6-phosphate + NAD+ <=> D-Glucono-1,5-lactone 6-phosphate + NADH + H+ (R10907, EC 1.1.1.363). Catalysed by glucose-6-phosphate 1-dehydrogenase: DU99_03600.
Step 2: D-Glucono-1,5-lactone 6-phosphate => 6-Phospho-D-gluconate. D-Glucono-1,5-lactone 6-phosphate + H2O <=> 6-Phospho-D-gluconate (R02035, EC 3.1.1.31). Catalysed by 6-phosphogluconolactonase: DU99_03595.
Step 3: 6-Phospho-D-gluconate => D-Ribulose 5-phosphate. 6-Phospho-D-gluconate + NADP+ <=> D-Ribulose 5-phosphate + CO2 + NADPH + H+ (R01528, EC 1.1.1.44). Catalysed by 6-phosphogluconate dehydrogenase: DU99_10495. Alternatively: 6-Phospho-D-gluconate + NAD+ <=> D-Ribulose 5-phosphate + CO2 + NADH + H+ (R10221, EC 1.1.1.343). Catalysed by 6-phosphogluconate dehydrogenase: DU99_10495.
Step 4: D-Ribulose 5-phosphate <=> D-Xylulose 5-phosphate. Reaction R01529 (DU99_09610, DU99_32390), as in step 13 of reaction sequence 1.
Step 5: From the product of step 3: D-Ribulose 5-phosphate <=> D-Ribose 5-phosphate. Reaction R01056 (DU99_10115, DU99_31445), as in step 12 of reaction sequence 1.
Step 6: D-Ribose 5-phosphate + D-Xylulose 5-phosphate <=> Sedoheptulose 7-phosphate + D-Glyceraldehyde 3-phosphate. Reaction R01641 (DU99_09270, DU99_09275, DU99_14255, DU99_15295, DU99_32365), as in step 11 of reaction sequence 1.
Step 7: Sedoheptulose 7-phosphate + D-Glyceraldehyde 3-phosphate <=> D-Erythrose 4-phosphate + D-Fructose 6-phosphate. Reaction R08575 (DU99_16750), as in step 9 of reaction sequence 1.
Step 8: D-Erythrose 4-phosphate + D-Xylulose 5-phosphate <=> D-Fructose 6-phosphate + D-Glyceraldehyde 3-phosphate. Reaction R01067 (DU99_09270, DU99_09275, DU99_14255, DU99_15295, DU99_32365), as in step 7 of reaction sequence 1.
Step 9: D-Fructose 6-phosphate <=> alpha-D-Glucose 6-phosphate. alpha-D-Glucose 6-phosphate <=> D-Fructose 6-phosphate (R13199, EC 5.3.1.9). Catalysed by glucose-6-phosphate isomerase: DU99_02580; glucose-6-phosphate isomerase, archaeal: DU99_14175, DU99_27690.
Step 10: alpha-D-Glucose 6-phosphate <=> beta-D-Glucose 6-phosphate (R02739, EC 5.3.1.9). Catalysed by glucose-6-phosphate isomerase: DU99_02580; glucose-6-phosphate isomerase, archaeal: DU99_14175, DU99_27690.

Reaction sequence 3
Step 1: Acetyl-CoA + Oxaloacetate <=> Citrate. Citrate + CoA <=> Acetyl-CoA + H2O + Oxaloacetate (R00351, EC 2.3.3.1). Catalysed by citrate synthase: gltA (DU99_07910).
Step 2: Citrate => Isocitrate. Citrate <=> cis-Aconitate + H2O (R01325, EC 4.2.1.3). Catalysed by aconitate hydratase A / 2-methylisocitrate dehydratase: DU99_17435. Then: Isocitrate <=> cis-Aconitate + H2O (R01900, EC 4.2.1.3). Catalysed by aconitate hydratase A / 2-methylisocitrate dehydratase: DU99_17435. Alternatively: Citrate <=> Isocitrate (R01324, EC 4.2.1.3). Catalysed by aconitate hydratase A / 2-methylisocitrate dehydratase: DU99_17435.
Step 3: Isocitrate => 2-Oxoglutarate. Isocitrate + NADP+ <=> Oxalosuccinate + NADPH + H+ (R01899, EC 1.1.1.42). Catalysed by isocitrate dehydrogenase: DU99_09800. Then: Oxalosuccinate <=> 2-Oxoglutarate + CO2 (R00268, EC 1.1.1.42). Catalysed by isocitrate dehydrogenase: DU99_09800. Alternatively: Isocitrate + NADP+ <=> 2-Oxoglutarate + CO2 + NADPH + H+ (R00267, EC 1.1.1.42). Catalysed by isocitrate dehydrogenase: DU99_09800.
Step 4: 2-Oxoglutarate + Enzyme N6-(lipoyl)lysine => [Dihydrolipoyllysine-residue succinyltransferase] S-succinyldihydrolipoyllysine. 2-Oxoglutarate + Thiamin diphosphate <=> 3-Carboxy-1-hydroxypropyl-ThPP + CO2 (R00621, EC 1.2.4.2). Catalysed by 2-oxoglutarate dehydrogenase E1 component: sucA (DU99_16815). Then: 3-Carboxy-1-hydroxypropyl-ThPP + Enzyme N6-(lipoyl)lysine <=> [Dihydrolipoyllysine-residue succinyltransferase] S-succinyldihydrolipoyllysine + Thiamin diphosphate (R03316, EC 1.2.4.2). Catalysed by 2-oxoglutarate dehydrogenase E1 component: sucA. Alternatively: 2-Oxoglutarate + Enzyme N6-(lipoyl)lysine <=> [Dihydrolipoyllysine-residue succinyltransferase] S-succinyldihydrolipoyllysine + CO2 (R01700, EC 1.2.4.2). Catalysed by 2-oxoglutarate dehydrogenase E1 component: sucA.
Step 5: [Dihydrolipoyllysine-residue succinyltransferase] S-succinyldihydrolipoyllysine => Succinyl-CoA + Enzyme N6-(dihydrolipoyl)lysine. Succinyl-CoA + Enzyme N6-(dihydrolipoyl)lysine <=> CoA + [Dihydrolipoyllysine-residue succinyltransferase] S-succinyldihydrolipoyllysine (R02570, EC 2.3.1.61). Catalysed by 2-oxoglutarate dehydrogenase E2 component (dihydrolipoamide succinyltransferase): DU99_16810, DU99_25600.
Step 6: Enzyme N6-(dihydrolipoyl)lysine => Enzyme N6-(lipoyl)lysine. Enzyme N6-(dihydrolipoyl)lysine + NAD+ <=> Enzyme N6-(lipoyl)lysine + NADH + H+ (R07618, EC 1.8.1.4). Catalysed by dihydrolipoyl dehydrogenase: DU99_07600, DU99_16175, DU99_16790.
Step 7: Succinyl-CoA <=> Succinate. ATP + Succinate + CoA <=> ADP + Orthophosphate + Succinyl-CoA (R00405, EC 6.2.1.5). Catalysed by succinyl-CoA synthetase alpha subunit: DU99_16820; succinyl-CoA synthetase beta subunit: sucC (DU99_16825).
Step 8: Succinate <=> Fumarate. Quinone + Succinate <=> Hydroquinone + Fumarate (R02164, EC 1.3.5.1). Catalysed by succinate dehydrogenase flavoprotein subunit: DU99_16900; succinate dehydrogenase iron-sulfur subunit: DU99_16895; succinate dehydrogenase cytochrome b subunit: DU99_16910; succinate dehydrogenase membrane anchor subunit: DU99_16905.
Step 9: Fumarate <=> (S)-Malate. (S)-Malate <=> Fumarate + H2O (R01082, EC 4.2.1.2). Catalysed by fumarate hydratase, class II: fumC (DU99_10130).
Step 10: (S)-Malate <=> Oxaloacetate. (S)-Malate + NAD+ <=> Oxaloacetate + NADH + H+ (R00342, EC 1.1.1.37). Catalysed by malate dehydrogenase: DU99_16830.

Reaction sequence 4
Step 1: Glycerone phosphate <=> D-Glyceraldehyde 3-phosphate. Reaction R01015 (DU99_07535), as in step 4 of reaction sequence 1.
Step 2: D-Glyceraldehyde 3-phosphate <=> 3-Phospho-D-glyceroyl phosphate. Reaction R01061 (gapA), as in step 3 of reaction sequence 1.
Step 3: 3-Phospho-D-glyceroyl phosphate <=> 3-Phospho-D-glycerate. Reaction R01512 (pgk), as in step 2 of reaction sequence 1.
Step 4: 3-Phospho-D-glycerate <=> 2-Phospho-D-glycerate. 2-Phospho-D-glycerate <=> 3-Phospho-D-glycerate (R01518, EC 5.4.2.11). Catalysed by 2,3-bisphosphoglycerate-dependent phosphoglycerate mutase: DU99_00845.
Step 5: 2-Phospho-D-glycerate <=> Phosphoenolpyruvate. 2-Phospho-D-glycerate <=> Phosphoenolpyruvate + H2O (R00658, EC 4.2.1.11). Catalysed by enolase 1/2/3: eno (DU99_07565).
Step 6: Phosphoenolpyruvate => Pyruvate. ATP + Pyruvate <=> ADP + Phosphoenolpyruvate (R00200, EC 2.7.1.40). Catalysed by pyruvate kinase: DU99_15425.

Reaction sequence 5
Step 1: Acetyl-CoA + Oxaloacetate <=> Citrate. Reaction R00351 (gltA), as in step 1 of reaction sequence 3.
Step 2: Citrate => cis-Aconitate. Reaction R01325 (DU99_17435), as in step 2 of reaction sequence 3.
Step 3: cis-Aconitate => Isocitrate. Reaction R01900 (DU99_17435), as in step 2 of reaction sequence 3.
Step 4: Isocitrate => Glyoxylate. Isocitrate <=> Succinate + Glyoxylate (R00479, EC 4.1.3.1). Catalysed by isocitrate/methylisocitrate lyase: DU99_03645.
Step 5: Acetyl-CoA + Glyoxylate <=> (S)-Malate. (S)-Malate + CoA <=> Acetyl-CoA + H2O + Glyoxylate (R00472, EC 2.3.3.9). Catalysed by malate synthase: DU99_00305.
Step 6: (S)-Malate <=> Oxaloacetate. Reaction R00342 (DU99_16830), as in step 10 of reaction sequence 3.

Reaction sequence 6
Step 1: beta-D-Glucose 6-phosphate => D-Glucono-1,5-lactone 6-phosphate. Reaction R02736 (DU99_03600), as in step 1 of reaction sequence 2.
Step 2: D-Glucono-1,5-lactone 6-phosphate => 6-Phospho-D-gluconate. Reaction R02035 (DU99_03595), as in step 2 of reaction sequence 2.
Step 3: 6-Phospho-D-gluconate => 2-Dehydro-3-deoxy-6-phospho-D-gluconate. 6-Phospho-D-gluconate <=> 2-Dehydro-3-deoxy-6-phospho-D-gluconate + H2O (R02036, EC 4.2.1.12). Catalysed by phosphogluconate dehydratase: DU99_03590.
Step 4: 2-Dehydro-3-deoxy-6-phospho-D-gluconate <=> D-Glyceraldehyde 3-phosphate + Pyruvate (R05605, EC 4.1.2.14). Catalysed by 2-dehydro-3-deoxyphosphogluconate aldolase / (4S)-4-hydroxy-2-oxoglutarate aldolase: DU99_14180, DU99_15905.

Reaction sequence 7
Step 1: Glycine + Lipoylprotein <=> [Protein]-S8-aminomethyldihydrolipoyllysine + CO2 (R03425, EC 1.4.4.2). Catalysed by glycine cleavage system P protein (glycine dehydrogenase): DU99_08105.
Step 2: [Protein]-S8-aminomethyldihydrolipoyllysine + Tetrahydrofolate <=> Dihydrolipoylprotein + 5,10-Methylenetetrahydrofolate + Ammonia (R04125, EC 2.1.2.10). Catalysed by glycine cleavage system T protein (aminomethyltransferase): gcvT (DU99_08115).
Step 3: Dihydrolipoylprotein => Lipoylprotein. Dihydrolipoylprotein + NAD+ <=> Lipoylprotein + NADH + H+ (R03815, EC 1.8.1.4). Catalysed by dihydrolipoyl dehydrogenase: DU99_07600, DU99_16175, DU99_16790.
Step 4: From the substrate of step 2: Glycine + Tetrahydrofolate => Ammonia + 5,10-Methylenetetrahydrofolate. Glycine + Tetrahydrofolate + NAD+ <=> 5,10-Methylenetetrahydrofolate + Ammonia + CO2 + NADH + H+ (R01221, EC 1.4.1.27). Catalysed by glycine cleavage system P protein (glycine dehydrogenase): DU99_08105; dihydrolipoyl dehydrogenase: DU99_07600, DU99_16175, DU99_16790; glycine cleavage system T protein (aminomethyltransferase): gcvT; glycine cleavage system H protein: DU99_08110.

Reaction sequence 8
Step 1: 3-Phospho-D-glycerate => 3-Phosphonooxypyruvate. 3-Phospho-D-glycerate + NAD+ <=> 3-Phosphonooxypyruvate + NADH + H+ (R01513, EC 1.1.1.95). Catalysed by D-3-phosphoglycerate dehydrogenase / 2-oxoglutarate reductase: DU99_12525, DU99_14190, DU99_15125, DU99_22360.
Step 2: 3-Phosphonooxypyruvate => O-Phospho-L-serine. O-Phospho-L-serine + 2-Oxoglutarate <=> 3-Phosphonooxypyruvate + L-Glutamate (R04173, EC 2.6.1.52). Catalysed by phosphoserine aminotransferase: DU99_15130.
Step 3: O-Phospho-L-serine => L-Serine. O-Phospho-L-serine + H2O <=> L-Serine + Orthophosphate (R00582, EC 3.1.3.3). Catalysed by phosphoserine phosphatase: DU99_11905.

Reaction sequence 9
Step 1: Propanoyl-CoA => (S)-Methylmalonyl-CoA. ATP + Propanoyl-CoA + HCO3- <=> ADP + Orthophosphate + (S)-Methylmalonyl-CoA (R01859, EC 6.4.1.3). Catalysed by propionyl-CoA carboxylase alpha subunit: DU99_26295; propionyl-CoA carboxylase beta subunit: DU99_26300.
Step 2: (S)-Methylmalonyl-CoA => (R)-Methylmalonyl-CoA. (R)-Methylmalonyl-CoA <=> (S)-Methylmalonyl-CoA (R02765, EC 5.1.99.1). Catalysed by methylmalonyl-CoA/ethylmalonyl-CoA epimerase: DU99_06680.
Step 3: (R)-Methylmalonyl-CoA <=> Succinyl-CoA (R00833, EC 5.4.99.2). Catalysed by methylmalonyl-CoA mutase: DU99_26290.

Reaction sequence 10
Step 1: L-Serine => O-Acetyl-L-serine. L-Serine + Acetyl-CoA <=> O-Acetyl-L-serine + CoA (R00586, EC 2.3.1.30). Catalysed by serine O-acetyltransferase: DU99_07780.
Step 2: O-Acetyl-L-serine + Hydrogen sulfide => L-Cysteine. O-Acetyl-L-serine + Hydrogen sulfide <=> L-Cysteine + Acetate (R00897, EC 2.5.1.47). Catalysed by cysteine synthase: DU99_01830, DU99_08835.

Reaction sequence 11
Step 1: Acetyl-CoA <=> Acetyl phosphate. Acetyl-CoA + Orthophosphate <=> CoA + Acetyl phosphate (R00230, EC 2.3.1.8). Catalysed by phosphate acetyltransferase: DU99_20210, DU99_24210, DU99_28575.
Step 2: Acetyl phosphate <=> Acetate. ATP + Acetate <=> ADP + Acetyl phosphate (R00315, EC 2.7.2.1). Catalysed by acetate kinase: DU99_24205, DU99_29150.

Reaction sequence 12
Step 1: (S)-Malate <=> Pyruvate + CO2. (S)-Malate + NADP+ <=> Pyruvate + CO2 + NADPH + H+ (R00216, EC 1.1.1.40). Catalysed by malate dehydrogenase (oxaloacetate-decarboxylating)(NADP+): DU99_02105, DU99_10025.
Step 2: Pyruvate => Phosphoenolpyruvate. ATP + Pyruvate + Orthophosphate <=> AMP + Phosphoenolpyruvate + Diphosphate (R00206, EC 2.7.9.1). Catalysed by pyruvate, orthophosphate dikinase: DU99_04805.

Reaction sequence 13 (genes listed for only part of it)
Step 1: D-Ribulose 1,5-bisphosphate => 2-Phosphoglycolate + 3-Phospho-D-glycerate. D-Ribulose 1,5-bisphosphate + Oxygen <=> 3-Phospho-D-glycerate + 2-Phosphoglycolate (R03140, EC 4.1.1.39). Catalysed by ribulose-bisphosphate carboxylase large chain: rbcL; ribulose-bisphosphate carboxylase small chain: DU99_32380.
Step 2: 2-Phosphoglycolate => Glycolate. Reaction R01334. No gene is listed for this step.
Step 3: Glycolate + Oxygen => Glyoxylate + Hydrogen peroxide. Reaction R00475. No gene is listed for this step.
Step 4: Hydrogen peroxide => Oxygen. 2 Hydrogen peroxide <=> Oxygen + 2 H2O (R00009, EC 1.11.1.6). Catalysed by catalase: DU99_03940, DU99_25665.
Step 5: From the product of step 3: Glyoxylate + L-Glutamate => 2-Oxoglutarate + Glycine. Glycine + 2-Oxoglutarate <=> Glyoxylate + L-Glutamate (R00372, EC 2.6.1.44). Catalysed by alanine-glyoxylate transaminase / serine-glyoxylate transaminase / serine-pyruvate transaminase: DU99_21930.
  Alternative to step 5: Glyoxylate => Glycine. L-Alanine + Glyoxylate <=> Pyruvate + Glycine (R00369, EC 2.6.1.44). Catalysed by alanine-glyoxylate transaminase / serine-glyoxylate transaminase / serine-pyruvate transaminase: DU99_21930.
Step 6: Glycine => L-Serine. 5,10-Methylenetetrahydrofolate + Glycine + H2O <=> Tetrahydrofolate + L-Serine (R00945, EC 2.1.2.1). Catalysed by glycine hydroxymethyltransferase: glyA (DU99_06255).
Step 7: L-Serine + Glyoxylate <=> Hydroxypyruvate + Glycine (R00588, EC 2.6.1.45). Catalysed by alanine-glyoxylate transaminase / serine-glyoxylate transaminase / serine-pyruvate transaminase: DU99_21930.
Step 8: Hydroxypyruvate => D-Glycerate. Reaction R01388 or R01392. No gene is listed for this step.
Step 9: D-Glycerate => 3-Phospho-D-glycerate. Reaction R01514. No gene is listed for this step.
Step 10: From the product of step 7: Glycine => Ammonia. Reaction R01221 (DU99_08105, DU99_07600, DU99_16175, DU99_16790, gcvT, DU99_08110), as in step 4 of reaction sequence 7.

Further reactions
  Acetyl-CoA => Malonyl-CoA. ATP + Acetyl-CoA + HCO3- <=> ADP + Orthophosphate + Malonyl-CoA (R00742, EC 6.4.1.2). Catalysed by acetyl-CoA carboxylase, biotin carboxylase subunit: DU99_06875; acetyl-CoA carboxylase carboxyl transferase subunit alpha: DU99_14875; acetyl-CoA carboxylase carboxyl transferase subunit beta: DU99_00145; acetyl-CoA carboxylase biotin carboxyl carrier protein: DU99_06880.
  3-Hydroxypropionyl-CoA => Propenoyl-CoA. 3-Hydroxypropionyl-CoA <=> Propenoyl-CoA + H2O (R03045, EC 4.2.1.17). Catalysed by 3-hydroxyacyl-CoA dehydrogenase / enoyl-CoA hydratase / 3-hydroxybutyryl-CoA epimerase: DU99_02810.
  Crotonoyl-CoA <=> (S)-3-Hydroxybutanoyl-CoA. (S)-3-Hydroxybutanoyl-CoA <=> Crotonoyl-CoA + H2O (R03026, EC 4.2.1.150, 4.2.1.17). Catalysed by short-chain-enoyl-CoA hydratase: DU99_12760, DU99_17790, DU99_22170; 3-hydroxyacyl-CoA dehydrogenase / enoyl-CoA hydratase / 3-hydroxybutyryl-CoA epimerase: DU99_02810.
  (S)-3-Hydroxybutanoyl-CoA <=> Acetoacetyl-CoA. (S)-3-Hydroxybutanoyl-CoA + NAD+ <=> Acetoacetyl-CoA + NADH + H+ (R01975, EC 1.1.1.35). Catalysed by 3-hydroxyacyl-CoA dehydrogenase / enoyl-CoA hydratase / 3-hydroxybutyryl-CoA epimerase: DU99_02810; 3-hydroxyacyl-CoA dehydrogenase: DU99_25815.
  Acetoacetyl-CoA <=> Acetyl-CoA. 2 Acetyl-CoA <=> CoA + Acetoacetyl-CoA (R00238, EC 2.3.1.9). Catalysed by acetyl-CoA C-acetyltransferase: DU99_02815, DU99_04570, DU99_09235, DU99_17605, DU99_22050.
  Acetoacetyl-CoA <=> (R)-3-Hydroxybutanoyl-CoA. (R)-3-Hydroxybutanoyl-CoA + NADP+ <=> Acetoacetyl-CoA + NADPH + H+ (R01977, EC 1.1.1.36). Catalysed by acetoacetyl-CoA reductase: DU99_17600.
  (2S)-Ethylmalonyl-CoA <=> (2R)-Ethylmalonyl-CoA (R09979, EC 5.1.99.1). Catalysed by methylmalonyl-CoA/ethylmalonyl-CoA epimerase: DU99_06680.
  Pyruvate => Oxaloacetate. ATP + Pyruvate + HCO3- <=> ADP + Orthophosphate + Oxaloacetate (R00344, EC 6.4.1.1). Catalysed by pyruvate carboxylase: DU99_17675.
  alpha-D-Glucose => alpha-D-Glucose 6-phosphate. ATP + alpha-D-Glucose <=> ADP + alpha-D-Glucose 6-phosphate (R01786, EC 2.7.1.2). Catalysed by glucokinase: DU99_00830.
  D-Glycerate => 2-Phospho-D-glycerate. D-Glycerate + ATP <=> 2-Phospho-D-glycerate + ADP (R08572, EC 2.7.1.165). Catalysed by glycerate 2-kinase: DU99_17745, DU99_22175, DU99_26625.
  Acetate => Acetyl-CoA. ATP + Acetate + CoA <=> AMP + Diphosphate + Acetyl-CoA (R00235, EC 6.2.1.1). Catalysed by acetyl-CoA synthetase: DU99_14605, DU99_17910.
  Formate + Tetrahydrofolate => 10-Formyltetrahydrofolate. Tetrahydrofolate + Formate + ATP <=> ADP + Orthophosphate + 10-Formyltetrahydrofolate (R00943, EC 6.3.4.3). Catalysed by formate--tetrahydrofolate ligase: DU99_13330.
  10-Formyltetrahydrofolate => 5,10-Methenyltetrahydrofolate. 5,10-Methenyltetrahydrofolate + H2O <=> 10-Formyltetrahydrofolate + H+ (R01655, EC 3.5.4.9). Catalysed by methylenetetrahydrofolate dehydrogenase (NADP+) / methenyltetrahydrofolate cyclohydrolase: DU99_00445, DU99_03540.
  5,10-Methenyltetrahydrofolate => 5,10-Methylenetetrahydrofolate. 5,10-Methylenetetrahydrofolate + NADP+ <=> 5,10-Methenyltetrahydrofolate + NADPH (R01220, EC 1.5.1.5). Catalysed by methylenetetrahydrofolate dehydrogenase (NADP+) / methenyltetrahydrofolate cyclohydrolase: DU99_00445, DU99_03540.
  5,10-Methylenetetrahydrofolate => 5-Methyltetrahydrofolate. 5-Methyltetrahydrofolate + NAD+ <=> 5,10-Methylenetetrahydrofolate + NADH + H+ (R07168, EC 1.5.1.54). Catalysed by methylenetetrahydrofolate reductase (NADH): DU99_10780, DU99_12345.
  3-Oxopropanoate => Acetyl-CoA. 3-Oxopropanoate + CoA + NAD+ <=> Acetyl-CoA + CO2 + NADH + H+ (R00705, EC 1.2.1.18, 1.2.1.27). Catalysed by malonate-semialdehyde dehydrogenase (acetylating) / methylmalonate-semialdehyde dehydrogenase: DU99_03725.
  3-Oxopropanoate => Acetyl-CoA. 3-Oxopropanoate + CoA + NADP+ <=> Acetyl-CoA + CO2 + NADPH + H+ (R00706, EC 1.2.1.18). Catalysed by malonate-semialdehyde dehydrogenase (acetylating) / methylmalonate-semialdehyde dehydrogenase: DU99_03725.
  Trimethylamine => 2-(Methylthio)ethanesulfonate. Trimethylamine + Coenzyme M <=> 2-(Methylthio)ethanesulfonate + Dimethylamine (R09124, EC 2.1.1.250). Catalysed by trimethylamine---corrinoid protein Co-methyltransferase: DU99_04225, DU99_10735, DU99_12720, DU99_21980, DU99_29180.
  2-Dehydro-3-deoxy-D-gluconate => 2-Dehydro-3-deoxy-6-phospho-D-gluconate. ATP + 2-Dehydro-3-deoxy-D-gluconate <=> ADP + 2-Dehydro-3-deoxy-6-phospho-D-gluconate (R01541, EC 2.7.1.45). Catalysed by 2-dehydro-3-deoxygluconokinase: DU99_13420.
  Oxaloacetate => Phosphoenolpyruvate. ATP + Oxaloacetate <=> ADP + Phosphoenolpyruvate + CO2 (R00341, EC 4.1.1.49). Catalysed by phosphoenolpyruvate carboxykinase (ATP): DU99_00220.
  D-Ribose 5-phosphate <=> 5-Phospho-alpha-D-ribose 1-diphosphate. ATP + D-Ribose 5-phosphate <=> AMP + 5-Phospho-alpha-D-ribose 1-diphosphate (R01049, EC 2.7.6.1). Catalysed by ribose-phosphate pyrophosphokinase: DU99_13120.
  (Z)-But-2-ene-1,2,3-tricarboxylate <=> (2S,3R)-3-Hydroxybutane-1,2,3-tricarboxylate. (2S,3R)-3-Hydroxybutane-1,2,3-tricarboxylate <=> (Z)-But-2-ene-1,2,3-tricarboxylate + H2O (R04425, EC 4.2.1.99). Catalysed by aconitate hydratase A / 2-methylisocitrate dehydratase: DU99_17435.
  Pyruvate => Acetyl-CoA. Pyruvate + CoA + NAD+ <=> Acetyl-CoA + CO2 + NADH + H+ (R00209, EC 1.2.1.104). Catalysed by pyruvate dehydrogenase E1 component subunit alpha: DU99_07575; pyruvate dehydrogenase E1 component subunit beta: DU99_07580; dihydrolipoyl dehydrogenase: DU99_07600, DU99_16175, DU99_16790; pyruvate dehydrogenase E2 component (dihydrolipoyllysine-residue acetyltransferase): DU99_07585.
  (S)-3-Hydroxybutanoyl-CoA <=> Acetoacetyl-CoA. (S)-3-Hydroxybutanoyl-CoA + NADP+ <=> Acetoacetyl-CoA + NADPH + H+ (R01976, EC 1.1.1.157). Catalysed by 3-hydroxybutyryl-CoA dehydrogenase: DU99_14680.
  2-Oxoglutarate => Succinyl-CoA. 2-Oxoglutarate + CoA + NAD+ <=> Succinyl-CoA + CO2 + NADH + H+ (R08549, EC 1.2.1.105). Catalysed by 2-oxoglutarate dehydrogenase E1 component: sucA; dihydrolipoyl dehydrogenase: DU99_07600, DU99_16175, DU99_16790; 2-oxoglutarate dehydrogenase E2 component (dihydrolipoamide succinyltransferase): DU99_16810, DU99_25600.
  alpha-D-Glucose 6-phosphate <=> beta-D-Fructose 6-phosphate (R02740, EC 5.3.1.9). Catalysed by glucose-6-phosphate isomerase: DU99_02580; glucose-6-phosphate isomerase, archaeal: DU99_14175, DU99_27690.
  L-Serine => Ammonia + Pyruvate. L-Serine <=> Pyruvate + Ammonia (R00220, EC 4.3.1.17, 4.3.1.19). Catalysed by L-serine dehydratase: DU99_07370; threonine dehydratase: DU99_08885, DU99_20845, eutB (DU99_31150).
  Ammonia => Carbamoyl phosphate. ATP + Ammonia + HCO3- <=> ADP + Carbamoyl phosphate + H2O (R00150, EC 2.7.2.2). Catalysed by carbamate kinase: DU99_23840.
  Formate => CO2. Formate + NAD+ <=> H+ + CO2 + NADH (R00519, EC 1.17.1.9). Catalysed by formate dehydrogenase: DU99_19025, DU99_19220; formate dehydrogenase major subunit: DU99_16590, DU99_25460, DU99_25465; formate dehydrogenase iron-sulfur subunit: DU99_16600, DU99_25455; formate dehydrogenase subunit delta: DU99_16580; formate dehydrogenase subunit gamma: DU99_16605, DU99_25450.
  Dimethylamine => Methylamine. Dimethylamine + H2O + Electron-transferring flavoprotein <=> Methylamine + Formaldehyde + Reduced electron-transferring flavoprotein (R01588, EC 1.5.8.1). Catalysed by dimethylamine/trimethylamine dehydrogenase: DU99_24725.
  Trimethylamine => Dimethylamine. Trimethylamine + H2O + Electron-transferring flavoprotein <=> Dimethylamine + Formaldehyde + Reduced electron-transferring flavoprotein (R02511, EC 1.5.8.2). Catalysed by dimethylamine/trimethylamine dehydrogenase: DU99_24725.
  D-Gluconic acid => 6-Phospho-D-gluconate. ATP + D-Gluconic acid <=> ADP + 6-Phospho-D-gluconate (R01737, EC 2.7.1.12). Catalysed by gluconokinase: DU99_19315, DU99_29880.
  Formaldehyde => Formate. S-Formylglutathione + H2O <=> Formate + Glutathione (R00527, EC 3.1.2.12). Catalysed by S-formylglutathione hydrolase: DU99_07265, DU99_32480.
  Formaldehyde => Formate. Glutathione + Formaldehyde <=> S-(Hydroxymethyl)glutathione (R06982, EC 4.4.1.22). Catalysed by S-(hydroxymethyl)glutathione synthase: DU99_32400.
  Formaldehyde => Formate. S-(Hydroxymethyl)glutathione + NAD+ <=> S-Formylglutathione + NADH + H+ (R06983, EC 1.1.1.284). Catalysed by S-(hydroxymethyl)glutathione dehydrogenase / alcohol dehydrogenase: DU99_07280, DU99_32485.
  D-Glucono-1,5-lactone => D-Gluconic acid. D-Glucono-1,5-lactone + H2O <=> D-Gluconic acid (R01519, EC 3.1.1.17). Catalysed by gluconolactonase: DU99_24895, DU99_31065.

Name of this pathway: Carbon metabolism - Sinorhizobium meliloti RMO17
KEGG pathway smer01200
Class: Pathway map

Modules complete in this genome
  Serine biosynthesis, glycerate-3P => serine (M00020)
  Cysteine biosynthesis, serine => cysteine (M00021)
  Citrate cycle, first carbon oxidation, oxaloacetate => 2-oxoglutarate (M00010)
  Citrate cycle, second carbon oxidation, 2-oxoglutarate => oxaloacetate (M00011)
  Glyoxylate cycle (M00012)
  Glycolysis, core module involving three-carbon compounds (M00002)
  Pentose phosphate pathway (Pentose phosphate cycle) (M00004)
  PRPP biosynthesis, ribose-5P => PRPP (M00005)
  Pentose phosphate pathway, oxidative phase, glucose-6P => ribulose-5P (M00006)
  Pentose phosphate pathway, non-oxidative phase, fructose-6P => ribose-5P (M00007)
  Entner-Doudoroff pathway, glucose-6P => glyceraldehyde-3P + pyruvate (M00008)
  Citrate cycle (TCA cycle, Krebs cycle) (M00009)
  Propanoyl-CoA metabolism, propanoyl-CoA => succinyl-CoA (M00741)
  Glycine cleavage system (M00621)
  Phosphate acetyltransferase-acetate kinase pathway, acetyl-CoA => acetate (M00579)
  Pyruvate oxidation, pyruvate => acetyl-CoA (M00307)
  Reductive pentose phosphate cycle (Calvin cycle) (M00165)
  CAM (Crassulacean acid metabolism), light (M00169)
